Lactobacillus salivarius strain L21 (Tjmoutinho/Lactobacillus): Phenylalanine metabolism
Organism: Ligilactobacillus salivarius
4 reactions and 4 genes.
The model file names no subsystems; reactions are grouped by the subsystem or pathway that their identifiers have in BiGG, VMH, KEGG or MetaCyc, so a group may be only a fragment of its pathway.

- H2O + H+ + 2-Phenylacetamide <-> NH3 + PACT in the cytosol. 2-phenylacetamide amidohydrolase (EC 3.5.1.4), encoded by 1624__SBML_DOT3SBML_DOT__peg_._1630.
- NAD + CoA + Acetaldehyde <-> NADH + Acetyl-CoA + H+ in the cytosol. acetaldehyde:NAD+ oxidoreductase (CoA-acetylating) (EC 1.2.1.10), encoded by 1624__SBML_DOT3SBML_DOT__peg_._1603.
- NAD + 4 H+ + (3S)-3-Hydroxyadipyl-CoA <-> NADH + 3-Oxoadipyl-CoA in the cytosol. (S)-3-hydroxyacyl-CoA:NAD+ oxidoreductase (EC 1.1.1.157, 1.1.1.35), encoded by 1624__SBML_DOT3SBML_DOT__peg_._1768 or 1624__SBML_DOT3SBML_DOT__peg_._1768.
- 2-Oxoglutarate + L-Phenylalanine <-> L-Glutamate + Phenylpyruvate in the cytosol. L-Phenylalanine:2-oxoglutarate aminotransferase (EC 2.6.1.1, 2.6.1.5, 2.6.1.57), encoded by 1624__SBML_DOT3SBML_DOT__peg_._526.